# Mismatch repair - Streptomyces sp. YIM 121038
KEGG pathway styi03430
Organism: Streptomyces sp. YIM 121038 (Prokaryotes > Bacteria > Actinomycetota > Streptomyces)
The steps and any description are KEGG's general ones. This genome's genes are matched to them by orthology.
Class: Genetic Information Processing > Replication and repair

## Genes
- uvrD2 (C9F11_25065): (GenBank) ATP-dependent DNA helicase UvrD1 [K03657; EC 5.6.2.4]
- uvrD3 (C9F11_26780): (GenBank) ATP-dependent DNA helicase UvrD1 [K03657; EC 5.6.2.4]
- uvrD4 (C9F11_26800): (GenBank) ATP-dependent DNA helicase UvrD2 [K03657; EC 5.6.2.4]
- xseA (C9F11_26270): (GenBank) Exodeoxyribonuclease 7 large subunit [K03601; EC 3.1.11.6]
- C9F11_26265: exodeoxyribonuclease VII small subunit [K03602; EC 3.1.11.6]
- ssb1 (C9F11_15100): (GenBank) Single-stranded DNA-binding protein 1 [K03111]
- ssb2 (C9F11_20080): (GenBank) Single-stranded DNA-binding protein 2 [K03111]
- ssb3 (C9F11_20670): (GenBank) Single-stranded DNA-binding protein 2 [K03111]
- dnaE2 (C9F11_11605): (GenBank) DNA polymerase III subunit alpha [K02337; EC 2.7.7.7]
- dnaE3 (C9F11_41110): (GenBank) DNA polymerase III subunit alpha [K02337; EC 2.7.7.7]
- dnaN1 (C9F11_20815): (GenBank) DNA polymerase III subunit beta [K02338; EC 2.7.7.7]
- dnaN2 (C9F11_37945): (GenBank) DNA polymerase III subunit beta [K02338; EC 2.7.7.7]
- dnaX1 (C9F11_19830): (GenBank) DNA polymerase III subunit tau [K02343; EC 2.7.7.7]
- C9F11_14360: hypothetical protein [K02340; EC 2.7.7.7]
- dnaX2 (C9F11_23000): (GenBank) DNA polymerase III subunit tau [K02341; EC 2.7.7.7]
- C9F11_08010: DNA polymerase III subunit epsilon [K02342; EC 2.7.7.7]
- dnaQ (C9F11_10020): (GenBank) DNA polymerase III subunit epsilon [K02342; EC 2.7.7.7]
- polC (C9F11_30990): (GenBank) DNA polymerase III PolC-type [K02342; EC 2.7.7.7]
- C9F11_37625: DNA polymerase III subunit epsilon [K02342; EC 2.7.7.7]
- exoX (C9F11_43365): (GenBank) Exodeoxyribonuclease 10 [K02342; EC 2.7.7.7]
- ligA (C9F11_28485): (GenBank) DNA ligase [K01972; EC 6.5.1.2]
